# Cardiolipin Biosynthesis CL(18:2(9Z,12Z)/14:0/20:3(11Z,14Z,17Z)/20:4(5Z,8Z,11Z,14Z)) (SMP0656553)

Organism: Rattus norvegicus
Category: Metabolite Pathway / Metabolic
Propagated by homology from SMP02

## Description
Cardiolipin (CL) is an important component of the inner mitochondrial membrane where it constitutes about 20% of the total lipid composition. It is essential for the optimal function of numerous enzymes that are involved in mitochondrial energy metabolism (Wikipedia). Cardiolipin biosynthesis occurs mainly in the mitochondria, but there also exists an alternative synthesis route for CDP-diacylglycerol that takes place in the endoplasmic reticulum. This second route may supplement this pathway. All membrane-localized enzymes are coloured dark green in the image. First, dihydroxyacetone phosphate (or glycerone phosphate) from glycolysis is used by the cytosolic enzyme glycerol-3-phosphate dehydrogenase [NAD(+)] to synthesize sn-glycerol 3-phosphate. Second, the mitochondrial outer membrane enzyme glycerol-3-phosphate acyltransferase esterifies an acyl-group to the sn-1 position of sn-glycerol 3-phosphate to form 1-acyl-sn-glycerol 3-phosphate (lysophosphatidic acid or LPA). Third, the enzyme 1-acyl-sn-glycerol-3-phosphate acyltransferase converts LPA into phosphatidic acid (PA or 1,2-diacyl-sn-glycerol 3-phosphate) by esterifying an acyl-group to the sn-2 position of the glycerol backbone. PA is then transferred to the inner mitochondrial membrane to continue cardiolipin synthesis. Fourth, magnesium-dependent phosphatidate cytidylyltransferase catalyzes the conversion of PA into CDP-diacylglycerol. Fifth, CDP-diacylglycerol--glycerol-3-phosphate 3-phosphatidyltransferase synthesizes phosphatidylglycerophosphate (PGP). Sixth, phosphatidylglycerophosphatase and protein-tyrosine phosphatase dephosphorylates PGP to form phosphatidylglycerol (PG). Last, cardiolipin synthase catalyzes the synthesis of cardiolipin by transferring a phosphatidyl group from a second CDP-diacylglycerol to PG. It requires a divalent metal cation cofactor.

## References
PMID 15057822, PMID 22673903, PMID 15489334, PMID 15632090